765963.4 (emmamglass/PATHGENN): Glyoxylate and dicarboxylate metabolism
Organism: Helicobacter pylori PeCan4
6 reactions and 11 genes.
The model file names no subsystems; reactions are grouped by the subsystem or pathway that their identifiers have in BiGG, VMH, KEGG or MetaCyc, so a group may be only a fragment of its pathway.
The model names genes by KEGG entries, such as hpc:HPPC_05335. These are probably homologs, not this organism's own genes.

- 4-Hydroxy-2-oxoglutarate <-> Pyruvate + Glyoxalate in the cytosol. 2-Keto-4-Hydroxyglutaric Aldolase (EC 4.1.3.16, 4.1.3.42), encoded by hpc:HPPC_05335.
- NAD + Glycolate <-> NADH + Glyoxalate + H+ in the cytosol. Glycolate dehydrogenase (NAD) (EC 1.1.1.26, 1.1.1.29, 1.1.99.14), encoded by hpc:HPPC_00490.
- 10-Formyltetrahydrofolate + H2O <-> Tetrahydrofolate + Formate + H+ in the cytosol. Formyltetrahydrofolate Hydrolase (EC 3.5.1.10), encoded by hpc:HPPC_06985.
- NAD + Formate -> NADH + CO2 in the cytosol. Nad+ Oxidoreductase (EC 1.17.1.9, 1.2.1.2), encoded by ade:Adeh_3756.
- Glycolate + O2 -> H2O2 + Glyoxalate in the cytosol. (S)-2-Hydroxy-Acid Oxidase (EC 1.1.3.15), encoded by ddl:Desdi_1809 or hpc:HPPC_02495 or hpc:HPPC_03455 or ftq:RO31_1351 or dao:Desac_0637.
- 2 H2O2 -> 2 H2O + O2 in the cytosol. CAT (EC 1.11.1.21, 1.11.1.6), encoded by hpc:HPPC_02355 or hpc:HPPC_04420.